Pyruvate metabolism in Shewanella oneidensis MR-1
Subsystem of Luo2022 - iLJ1162-genome-scale metabolic network Shewanella oneidensis MR-1 (matthew169169/aivc), a genome-scale metabolic model of Shewanella oneidensis MR-1. It holds 24 reactions and 19 genes.
The model file names no subsystems; reactions are grouped by the subsystem or pathway that their identifiers have in BiGG, VMH, KEGG or MetaCyc, so a group may be only a fragment of its pathway.

1. Acetyl phosphate phosphohydrolase (rxn00227_c0), EC 3.6.1.7
   H2O + Acetylphosphate → Phosphate + Acetate + H+  (cytosol)
   Genes: G_SO_2253

2. ATP:acetate adenylyltransferase (rxn00226_c0_EXP_1), EC 6.2.1.1
   ATP + Acetate → PPi + Acetyl adenylate  (cytosol)
   Genes: G_SO_2743

3. acetyl adenylate:CoA acetyltransferase (rxn00176_c0_EXP_1), EC 6.2.1.1
   CoA + Acetyl adenylate → AMP + Acetyl-CoA + H+  (cytosol)
   Genes: G_SO_2743

4. acetyl CoA glyoxylate C acetyltransferase thioester hydrolysing carboxymethyl forming (rxn00330_c0_EXP_1), EC 2.3.3.9
   H2O + Acetyl-CoA + Glyoxalate → CoA + H+ + L-Malate  (cytosol)
   Genes: G_SO_1483

5. S malate NAD plus oxidoreductase decarboxylating (rxn00159_c0), EC 1.1.1.39
   NAD + L-Malate → NADH + CO2 + Pyruvate  (cytosol)
   Genes: G_SO_3855

6. ATP:pyruvate,water phosphotransferase (rxn00147_c0), EC 2.7.9.2
   H2O + ATP + Pyruvate → Phosphate + AMP + Phosphoenolpyruvate + 3 H+  (cytosol)
   Genes: G_SO_2644

7. phosphate oxaloacetate carboxy lyase adding phosphatephosphoenolpyruvate forming (rxn00251_c0), EC 4.1.1.31
   H2O + CO2 + Phosphoenolpyruvate → Phosphate + Oxaloacetate + H+  (cytosol)
   Genes: G_SO_0274

8. oxaloacetate carboxy-lyase (pyruvate-forming) (rxn00162_c0_EXP_1), EC 4.1.1.3
   Oxaloacetate + H+ → CO2 + Pyruvate  (cytosol)
   Genes: G_SO_3855

9. Acetyl-CoA:formate C-acetyltransferase (rxn00157_c0), EC 2.3.1.54
   CoA + Pyruvate → Acetyl-CoA + Formate  (cytosol)
   Genes: G_SO_2912 and G_SO_2913

10. acetyl CoA glyoxylate C acetyltransferase thioester hydrolysing carboxymethyl forming (rxn00330_c0_EXP_2), EC 2.3.3.9
   H2O + Acetyl-CoA + Glyoxalate → CoA + H+ + L-Malate  (cytosol)
   Genes: G_SO_4706

11. (S)-Malate:NADP+ oxidoreductase(oxaloacetate-decarboxylating) (rxn00161_c0), EC 1.1.1.40
   NADP + L-Malate → NADPH + CO2 + Pyruvate  (cytosol)
   Genes: G_SO_4118

12. (R)-Lactate:NAD+ oxidoreductase (rxn00500_c0), EC 1.1.1.28
   NADH + Pyruvate + H+ → NAD + D-Lactate  (cytosol)
   Genes: G_SO_0968

13. oxaloacetate carboxy-lyase (pyruvate-forming) (rxn00162_c0_EXP_2), EC 4.1.1.3
   Oxaloacetate + H+ → CO2 + Pyruvate  (cytosol)
   Genes: G_SO_4118

14. acetyl adenylate:CoA acetyltransferase (rxn00176_c0_EXP_2), EC 6.2.1.1
   CoA + Acetyl adenylate → AMP + Acetyl-CoA + H+  (cytosol)
   Genes: G_SO_1900

15. ATP:acetate adenylyltransferase (rxn00226_c0_EXP_2), EC 6.2.1.1
   ATP + Acetate → PPi + Acetyl adenylate  (cytosol)
   Genes: G_SO_1900

16. (S)-lactaldehyde:NAD+ oxidoreductase (rxn01053_c0), EC 1.2.1.22
   H2O + NAD + L-Lactaldehyde → NADH + 2 H+ + L-Lactate  (cytosol)
   Genes: G_SO_1275

17. S lactate acetaldehyde lyase formate forming (rxn00542_c0), EC 4.1.2.36
   L-Lactate → Formate + Acetaldehyde  (cytosol)
   Genes: G_SO_1217 Closed in the default model.

18. Pyruvaldehyde:NAD+ oxidoreductase (rxn00149_c0_EXP_1), EC 1.2.1.22, 1.2.1.23, 1.2.1.3
   H2O + NAD + 2-Oxopropanal → NADH + Pyruvate + 2 H+  (cytosol)
   Genes: G_SO_1275

19. Pyruvaldehyde:NAD+ oxidoreductase (rxn00149_c0_EXP_2), EC 1.2.1.22, 1.2.1.23, 1.2.1.3
   H2O + NAD + 2-Oxopropanal → NADH + Pyruvate + 2 H+  (cytosol)
   Genes: G_SO_4480

20. Pyruvaldehyde:NAD+ oxidoreductase (rxn00149_c0_EXP_3), EC 1.2.1.22, 1.2.1.23, 1.2.1.3
   H2O + NAD + 2-Oxopropanal → NADH + Pyruvate + 2 H+  (cytosol)
   Genes: G_SO_3496

21. S Lactoylglutathione hydrolase (rxn01274_c0_EXP_1), EC 3.1.2.6
   H2O + (R)-S-Lactoylglutathione → GSH + H+ + D-Lactate  (cytosol)
   Genes: G_SO_2563

22. S Lactoylglutathione methylglyoxal lyase isomerizing c0 (reversible) (rxn01834_c0_REV), EC 4.4.1.5
   GSH + 2-Oxopropanal → (R)-S-Lactoylglutathione  (cytosol)
   Genes: G_SO_2044

23. S Lactoylglutathione hydrolase (rxn01274_c0_EXP_2), EC 3.1.2.6
   H2O + (R)-S-Lactoylglutathione → GSH + H+ + D-Lactate  (cytosol)
   Genes: G_SO_3054

24. S Lactoylglutathione methylglyoxal lyase isomerizing (rxn01834_c0), EC 4.4.1.5
   (R)-S-Lactoylglutathione → GSH + 2-Oxopropanal  (cytosol)
   Genes: G_SO_2044